One subsystem of L_lactis_3A (DriesClose/Validation-PaRMMoSaHN), a genome-scale metabolic model of an organism or community that the file does not name: 17 reactions and 3 genes.

- H2O + NAD => 2 H+ + AMP + Nicotinamide ribonucleotide in the cytosol. NAD+ phosphohydrolase (EC 3.6.1.23, 3.6.1.9, 3.6.1.19), encoded by EABAIN_01070.
- H2O + Nicotinamide ribonucleotide => Phosphate + N-Ribosylnicotinamide in the cytosol. Nicotinamide ribonucleotide phosphohydrolase (EC 3.1.3.5), encoded by EABAIN_06090 or EABAIN_07830.
- H2O + AMP => Phosphate + Adenosine in the cytosol. Adenosine 5'-monophosphate phosphohydrolase (EC 3.1.3.5), encoded by EABAIN_06090 or EABAIN_07830.
- H2O + CMP => Phosphate + Cytidine in the cytosol. Cytidine-5'-monophosphate phosphohydrolase (EC 3.1.3.5), encoded by EABAIN_06090 or EABAIN_07830.
- H2O + UMP => Phosphate + Uridine in the cytosol. Uridine 5'-monophosphate phosphohydrolase (EC 3.1.3.5), encoded by EABAIN_06090 or EABAIN_07830.
- H2O + IMP => Phosphate + Inosine in the cytosol. Inosine 5'-monophosphate phosphohydrolase (EC 3.1.3.5), encoded by EABAIN_06090 or EABAIN_07830.
- H2O + GMP => Phosphate + Guanosine in the cytosol. Guanosine 5'-monophosphate phosphohydrolase (EC 3.1.3.5), encoded by EABAIN_06090 or EABAIN_07830.
- H2O + dTMP => Phosphate + Thymidine in the cytosol. Thymidylate 5'-phosphohydrolase (EC 3.1.3.5), encoded by EABAIN_06090 or EABAIN_07830.
- H2O + dCMP => Phosphate + Deoxycytidine in the cytosol. 2'-Deoxycytidine 5'-monophosphate phosphohydrolase (EC 3.1.3.5), encoded by EABAIN_06090 or EABAIN_07830.
- H2O + dGMP => Phosphate + Deoxyguanosine in the cytosol. 2'-Deoxyguanosine 5'-monophosphate phosphohydrolase (EC 3.1.3.5), encoded by EABAIN_06090 or EABAIN_07830.
- H2O + dAMP => Phosphate + Deoxyadenosine in the cytosol. 2'-Deoxyadenosine 5'-monophosphate phosphohydrolase (EC 3.1.3.5), encoded by EABAIN_06090 or EABAIN_07830.
- H2O + dUMP => Phosphate + Deoxyuridine in the cytosol. 2'-Deoxyuridine 5'-monophosphate phosphohydrolase (EC 3.1.3.5), encoded by EABAIN_06090 or EABAIN_07830.
- H2O + XMP => Phosphate + Xanthosine in the cytosol. Xanthosine 5'-phosphate phosphohydrolase (EC 3.1.3.5), encoded by EABAIN_06090 or EABAIN_07830.
- H2O + Deamido-NAD => 2 H+ + AMP + Nicotinate ribonucleotide in the cytosol. Deamino-NAD+ nucleotidohydrolase (EC 3.6.1.23, 3.6.1.9, 3.6.1.19), encoded by EABAIN_01070.
- H2O + Nicotinate ribonucleotide => Phosphate + Nicotinate D-ribonucleoside in the cytosol. Nicotinate D-ribonucleotide phosphohydrolase (EC 3.1.3.5), encoded by EABAIN_06090 or EABAIN_07830.
- H2O + 5'-Ribonucleotide => Phosphate + H+ + Ribonucleoside in the cytosol. 5'-ribonucleotide phosphohydrolase (EC 3.1.3.5), encoded by EABAIN_06090 or EABAIN_07830.
- H2O + dIMP => Phosphate + Deoxyinosine in the cytosol. 5'-nucleotidase (dIMP) (EC 3.1.3.5), encoded by EABAIN_06090 or EABAIN_07830.

Subsystem: NAD salvage pathway III (to nicotinamide riboside)